Pentose phosphate pathway in Enterococcus faecalis T19
Subsystem of AGORA2 Enterococcus faecalis T19, a genome-scale metabolic model of Enterococcus faecalis T19, version 2.01. It holds 22 reactions and 18 genes.

- ATP + 2-deoxy-D-ribose → 2-deoxy-D-ribose 5-phosphate(2-) + ADP + H+ in the cytosol. Deoxyribokinase (EC 2.7.1.15), encoded by WO7_RS17270. Rhea 30874; KEGG R02750; MetaNetX MNXR97781.
- 2-deoxy-D-ribose 5-phosphate(2-) ⇌ Acetaldehyde + Glyceraldehyde 3-phosphate in the cytosol. 2-Deoxy-D-ribose-5-phosphate acetaldehyde-lyase (EC 4.1.2.4), encoded by WO7_RS04500. MetaNetX MNXR50871.
- alpha-D-Ribose 5-phosphate + D-xylulose 5-phosphate(2-) ⇌ Glyceraldehyde 3-phosphate + Sedoheptulose 7-phosphate in the cytosol. Transketolase (EC 2.2.1.1), encoded by 1169300.3.1455_42.peg. MetaNetX MNXR104868.
- D-Erythrose 4-phosphate + D-xylulose 5-phosphate(2-) ⇌ D-Fructose 6-phosphate + Glyceraldehyde 3-phosphate in the cytosol. Transketolase (EC 2.2.1.1), encoded by 1169300.3.1455_42.peg. KEGG R01830; MetaNetX MNXR104869.
- ATP + Sedoheptulose 7-phosphate → ADP + H+ + Sedoheptulose 1,7-bisphosphate in the cytosol. ATPSedoheptulose 7-phosphate 1-phosphotransferase (EC 2.7.1.11), encoded by WO7_RS16325. MetaNetX MNXR4174.
- Sedoheptulose 1,7-bisphosphate ⇌ Dihydroxyacetone phosphate + D-Erythrose 4-phosphate in the cytosol. Sedoheptulose 1,7-bisphosphate D-glyceraldehyde-3-phosphate-lyase (EC 4.1.2.13), encoded by WO7_RS09340. MetaNetX MNXR2186.
- 2-Deoxy-D-ribose 1-phosphate ⇌ 2-deoxy-D-ribose 5-phosphate(2-) in the cytosol. 2-Deoxy-D-Ribose 1-Phosphate 1, 5-Phosphomutase Ec:5.4.2.7, encoded by WO7_RS04540. MetaNetX MNXR4396.
- D-Glucose 6-phosphate + NADP+ → 6-phospho-D-glucono-1,5-lactone + H+ + NADPH in the cytosol. glucose 6-phosphate dehydrogenase, encoded by WO7_RS08470.
- 6-phospho-D-glucono-1,5-lactone + H2O → 6-Phospho-D-gluconate + H+ in the cytosol. 6-Phosphogluconolactonase (EC 3.1.1.31), encoded by 1169300.3.1796_32.peg. Rhea 12559; KEGG R02035; MetaNetX MNXR102539.
- 6-Phospho-D-gluconate → 2-Dehydro-3-deoxy-D-gluconate 6-phosphate + H2O in the cytosol. 6-phosphogluconate dehydratase (EC 4.2.1.12), no gene assigned. MetaNetX MNXR1874.
- 2-Dehydro-3-deoxy-D-gluconate 6-phosphate → Glyceraldehyde 3-phosphate + Pyruvate in the cytosol. 2-dehydro-3-deoxy-phosphogluconate aldolase (EC 4.1.2.14), no gene assigned.
- 6-Phospho-D-gluconate + NADP+ → CO2 + NADPH + D-ribulose 5-phosphate(2-) in the cytosol. Phosphogluconate Dehydrogenase (EC 1.1.1.351, 1.1.1.44), encoded by 1169300.3.2504_18.peg or 1169300.3.2857_18.peg. Rhea 10119; KEGG R01528; MetaNetX MNXR100389.
- D-ribulose 5-phosphate(2-) ⇌ D-xylulose 5-phosphate(2-) in the cytosol. Ribulose 5-Phosphate 3-Epimerase (EC 5.1.3.1), encoded by WO7_RS17990 or WO7_RS10715. KEGG R01529; MetaNetX MNXR104083.
- alpha-D-Ribose 5-phosphate ⇌ D-ribulose 5-phosphate(2-) in the cytosol. Ribose-5-Phosphate Isomerase (EC 5.3.1.6), encoded by 1169300.3.181_39.peg. MetaNetX MNXR104084.
- D-glucose [extracellular space] + H2O [extracellular space] + Ubiquinone-8 [cytosol] → D-gluconate [extracellular space] + H+ [extracellular space] + Ubiquinol-8 [cytosol]. Glucose dehydrogenase (ubiquinone-8 as acceptor), no gene assigned. MetaNetX MNXR94190.
- D-gluconate → 2-Dehydro-3-deoxy-D-gluconate + H2O in the cytosol. Gluconate dehydratase (EC 4.2.1.39), encoded by WO7_RS06020. MetaNetX MNXR7637.
- ATP + D-gluconate → 6-Phospho-D-gluconate + ADP + H+ in the cytosol. gluconokinase (EC 2.7.1.12), encoded by WO7_RS18470. Rhea 19436; KEGG R01737; MetaNetX MNXR100390.
- beta D-glucose + NAD+ ⇌ Gluconolactone + H+ + NADH in the cytosol. beta-D-Glucose:NAD+ 1-oxoreductase (EC 1.1.1.47), encoded by 1169300.3.108_16.peg. MetaNetX MNXR14840.
- beta D-glucose + NADP+ ⇌ Gluconolactone + H+ + NADPH in the cytosol. beta-D-Glucose:NADP+ 1-oxoreductase (EC 1.1.1.47), encoded by 1169300.3.108_16.peg. MetaNetX MNXR6068.
- alpha-D-Ribose 1-phosphate ⇌ alpha-D-Ribose 5-phosphate in the cytosol. Phosphopentomutase (EC 5.4.2.-, 5.4.2.2, 5.4.2.7), encoded by WO7_RS04540. MetaNetX MNXR103115.
- ATP + alpha-D-Ribose 5-phosphate ⇌ AMP + H+ + 5-Phospho-alpha-D-ribose 1-diphosphate in the cytosol. Phosphoribosylpyrophosphate Synthetase (EC 2.7.6.1), encoded by WO7_RS18180 or WO7_RS13440. MetaNetX MNXR103215.
- ATP + D-ribose → ADP + H+ + alpha-D-Ribose 5-phosphate in the cytosol. Ribokinase (EC 2.7.1.15), encoded by WO7_RS17270. MetaNetX MNXR103431.